One subsystem of Lactobacillus iners AB-1 (Tjmoutinho/Lactobacillus), a genome-scale metabolic model of Lactobacillus iners: 10 reactions and 11 genes.
The model file names no subsystems; reactions are grouped by the subsystem or pathway that their identifiers have in BiGG, VMH, KEGG or MetaCyc, so a group may be only a fragment of its pathway.

1. UDPglucose 4-epimerase, EC 5.1.3.2
   UDP-glucose ⇌ UDP-galactose  (cytosol)
   Genes: 713605_._5_._peg_._1199

2. sucrose glucohydrolase, EC 3.2.1.10, 3.2.1.20, 3.2.1.48
   H2O + Sucrose → D-Glucose + D-Fructose  (cytosol)
   Genes: 713605_._5_._peg_._638

3. Lactose 6-phosphate 6-phosphogalactohydrolase, EC 3.2.1.85
   H2O + Lactose-6-phosphate → beta-D-Glucose + 6-Phospho-D-galactose  (cytosol)
   Genes: 713605_._5_._peg_._514

4. D-Galactose 6-phosphate ketol-isomerase, EC 5.3.1.26
   6-Phospho-D-galactose ⇌ D-Tagatose 6-phosphate  (cytosol)
   Genes: 713605_._5_._peg_._517 or 713605_._5_._peg_._518

5. UTP:D-Tagatose 6-phosphate 1-phosphotransferase, EC 2.7.1.11
   UTP + D-Tagatose 6-phosphate ⇌ UDP + H+ + D-Tagatose 1,6-biphosphate  (cytosol)
   Genes: 713605_._5_._peg_._434 or 713605_._5_._peg_._435

6. CTP:D-Tagatose 6-phosphate 1-phosphotransferase, EC 2.7.1.11
   CTP + D-Tagatose 6-phosphate ⇌ H+ + CDP + D-Tagatose 1,6-biphosphate  (cytosol)
   Genes: 713605_._5_._peg_._434 or 713605_._5_._peg_._435

7. ATP:D-tagatose-6-phosphate 1-phosphotransferase, EC 2.7.1.11, 2.7.1.144, 2.7.1.56
   ATP + D-Tagatose 6-phosphate ⇌ ADP + H+ + D-Tagatose 1,6-biphosphate  (cytosol)
   Genes: 713605_._5_._peg_._836 or 713605_._5_._peg_._981 or (713605_._5_._peg_._434 or 713605_._5_._peg_._435)

8. ITP:D-Tagatose 6-phosphate 1-phosphotransferase, EC 2.7.1.11
   ITP + D-Tagatose 6-phosphate ⇌ H+ + IDP + D-Tagatose 1,6-biphosphate  (cytosol)
   Genes: 713605_._5_._peg_._434 or 713605_._5_._peg_._435

9. D-tagatose 1,6-bisphosphate D-glyceraldehyde-3-phosphate-lyase (glycerone-phosphate-forming), EC 4.1.2.40
   D-Tagatose 1,6-biphosphate ⇌ Glycerone-phosphate + Glyceraldehyde3-phosphate  (cytosol)
   Genes: 713605_._5_._peg_._515

10. 2-dehydro-3-deoxy-D-galactonate-6-phosphate D-glyceraldehyde-3-phosphate-lyase (pyruvate-forming), EC 4.1.2.21, 4.1.2.55
   2-Dehydro-3-deoxy-D-galactonate 6-phosphate ⇌ Pyruvate + Glyceraldehyde3-phosphate  (cytosol)
   Genes: 713605_._5_._peg_._1107

Subsystem: Galactose metabolism